AGORA2 Escherichia coli P0301867 11: Vitamin B6 metabolism
Organism: Escherichia coli P0301867 11
13 reactions and 12 genes.

- D-Erythrose 4-phosphate + H2O + NAD+ <-> 4-Phospho-D-erythronate + 2 H+ + NADH in the cytosol. Erythrose 4-phosphate dehydrogenase (EC 1.2.1.72), encoded by 1116072.3.1613.peg.
- 4-Phospho-D-erythronate + NAD+ <-> H+ + NADH + 2-Oxo-3-hydroxy-4-phosphobutanoate in the cytosol. Erythronate 4-phosphate (4per) dehydrogenase (EC 1.1.1.290), encoded by 1116072.3.2588_3.peg.
- L-glutamate + 2-Oxo-3-hydroxy-4-phosphobutanoate <-> 2-Oxoglutarate + O-Phospho-4-hydroxy-L-threonine in the cytosol. O-Phospho-4-hydroxy-L-threonine:2-oxoglutarate aminotransferase (EC 2.6.1.52), encoded by 1116072.3.1102.peg.
- H2O + O-Phospho-4-hydroxy-L-threonine -> 4-Hydroxy-L-threonine + phosphate in the cytosol. 4-Hydroxy-L-threonine synthase (EC 4.2.3.1), encoded by ECP030186711_RS00360.
- NAD+ + O-Phospho-4-hydroxy-L-threonine <-> 2-Amino-3-oxo-4-phosphonooxybutyrate + H+ + NADH in the cytosol. NAD-dependent threonine 4-phosphate dehydrogenase (EC 1.1.1.262), encoded by 1116072.3.114_6.peg.
- 2-Amino-3-oxo-4-phosphonooxybutyrate + H+ -> 3-Amino-2-oxopropyl phosphate + CO2 in the cytosol. 4-hydroxythreonine-4-phosphate dehydrogenase (EC 1.1.1.262), no gene assigned.
- 3-Amino-2-oxopropyl phosphate + 1-deoxy-D-xylulose 5-phosphate -> 2 H2O + H+ + Pyridoxine 5-phosphate + phosphate in the cytosol. pyridoxine 5-phosphate synthase (EC 2.6.99.2), encoded by 1116072.3.2812.peg.
- O2 + Pyridoxine 5-phosphate -> Hydrogen peroxide + Pyridoxal 5-phosphate in the cytosol. Pyridoxine 5-Phosphate Oxidase (EC 1.4.3.5), encoded by 1116072.3.1857.peg.
- NAD+ + Pyridoxine 5-phosphate -> H+ + NADH + Pyridoxal 5-phosphate in the cytosol. pyridoxine 5-phosphate oxidase (anaerboic (EC 1.4.3.5), no gene assigned.
- ATP + Pyridoxamine -> ADP + H+ + Pyridoxamine 5-phosphate in the cytosol. Pyridoxamine Kinase (EC 2.7.1.35), encoded by ECP030186711_RS09410 or ECP030186711_RS13465.
- H2O + O2 + Pyridoxamine 5-phosphate -> Hydrogen peroxide + Ammonium + Pyridoxal 5-phosphate in the cytosol. Pyridoxamine 5-Phosphate Oxidase (EC 1.4.3.5), encoded by ECP030186711_RS09420.
- ATP + Pyridoxal -> ADP + H+ + Pyridoxal 5-phosphate in the cytosol. Pyridoxal Kinase (EC 2.7.1.35), encoded by 1116072.3.1855_11.peg or 1116072.3.2663_11.peg.
- ATP + Pyridoxine -> ADP + H+ + Pyridoxine 5-phosphate in the cytosol. Pyridoxine Kinase (EC 2.7.1.35), encoded by ECP030186711_RS13465 or ECP030186711_RS09410.